Lactobacillus sp. UMNPBX10 (Tjmoutinho/Lactobacillus): Streptomycin biosynthesis
Organism: Lactobacillus sp. UMNPBX10
7 reactions and 13 genes.
The model file names no subsystems; reactions are grouped by the subsystem or pathway that their identifiers have in BiGG, VMH, KEGG or MetaCyc, so a group may be only a fragment of its pathway.

reaction | equation | compartment | EC | gene rule | PMID
rxn01675_c: dTTP:alpha-D-glucose-1-phosphate thymidylyltransferase | Glucose-1-phosphate + TTP <=> PPi + dTDPglucose | cytosol | 2.7.7.24 | 2042037_._3_._peg_._1745 or 2042037_._3_._peg_._322 or 2042037_._3_._peg_._422 or 2042037_._3_._peg_._455 | -
rxn01997_c: dTDPglucose 4,6-hydro-lyase | dTDPglucose => H2O + dTDP-4-oxo-6-deoxy-D-glucose | cytosol | 4.2.1.46 | 2042037_._3_._peg_._1058 or 2042037_._3_._peg_._2096 | -
rxn02000_c: dTDP-4-dehydro-6-deoxy-D-glucose 3,5-epimerase | dTDP-4-oxo-6-deoxy-D-glucose <=> dTDP-4-oxo-L-rhamnose | cytosol | 5.1.3.13 | 2042037_._3_._peg_._323 | -
rxn02003_c: dTDP-6-deoxy-L-mannose:NADP+ 4-oxidoreductase | NADP + dTDP-rhamnose <=> NADPH + H+ + dTDP-4-oxo-L-rhamnose | cytosol | 1.1.1.133 | (2042037_._3_._peg_._1057 or 2042037_._3_._peg_._1321) or (2042037_._3_._peg_._1057 or 2042037_._3_._peg_._1321) | -
rxn00883_c: 1D-myo-Inositol 3-phosphate phosphohydrolase | H2O + Inositol 3-phosphate => Phosphate + L-Inositol | cytosol | 3.1.3.25 | 2042037_._3_._peg_._1243 | -
rxn01593_c: ATP:streptomycin 6-phosphotransferase | ATP + Streptomycin <=> ADP + Streptomycin 6-phosphate | cytosol | 2.7.1.72 | 2042037_._3_._peg_._1422 or 2042037_._3_._peg_._848 | -
rxn00216_c: ATP:D-glucose 6-phosphotransferase | ATP + D-Glucose <=> ADP + H+ + D-glucose-6-phosphate | cytosol | 2.7.1.1, 2.7.1.2 | 2042037_._3_._peg_._811 | -